Cofactor and Prosthetic Group Metabolism in an organism or community that the file does not name
Subsystem of SRR9274852.asm1 (Gibbons-Lab/2021_microbiome_course_data), a genome-scale metabolic model of an organism or community that the file does not name. It holds 18 reactions and 15 genes.
The model file names no subsystems; reactions are grouped by the subsystem or pathway that their identifiers have in BiGG, VMH, KEGG or MetaCyc, so a group may be only a fragment of its pathway.

- 4-(cytidine 5'-diphospho)-2-C-methyl-D-erythritol + ATP → 2-phospho-4-(cytidine 5'-diphospho)-2-C-methyl-D-erythritol + ADP + H+ in the cytosol. 4-(cytidine 5'-diphospho)-2-C-methyl-D-erythritol kinase, encoded by k141_41_212.
- ATP + Dephospho-CoA → ADP + CoA + H+ in the cytosol. Dephospho-CoA kinase, encoded by k141_24_102.
- GTP + 3 H2O → 2 5 Diamino 6 hydroxy 4 5 phosphoribosylamino pyrimidine + Formate + 2 H+ + Diphosphate in the cytosol. GTP cyclohydrolase II, no gene assigned.
- ATP + GTP → AMP + Guanosine 3'-diphosphate 5'-triphosphate + H+ in the cytosol. ATP:GTP 3'-diphosphotransferase (EC 2.7.6.5), encoded by k141_26_2 or k141_26_36. Rhea 22088, 22089; KEGG R00429; MetaNetX MNXR100457.
- 4-Amino-5-hydroxymethyl-2-methylpyrimidine + ATP → 4-Amino-2-methyl-5-phosphomethylpyrimidine + ADP + H+ in the cytosol. Hydroxymethylpyrimidine kinase (ATP), encoded by k141_46_16.
- ATP + H+ + Lipoate → Lipoyl-AMP + Diphosphate in the cytosol. Lipoate-ATP adenylate transferase, encoded by k141_27_37.
- ATP + NAD+ → ADP + NADP+ + H+ in the cytosol. NAD kinase, encoded by k141_24_52.
- ATP + Pyridoxal → ADP + Pyridoxal 5'-phosphate + H+ in the cytosol. Pyridoxal kinase, encoded by k141_46_16.
- ATP + Riboflavin C17H20N4O6 → ADP + FMN C17H19N4O9P + H+ in the cytosol. Riboflavin kinase, encoded by k141_17_65.
- ATP + FMN C17H19N4O9P + H+ → FAD + Diphosphate in the cytosol. FMN adenylyltransferase, encoded by k141_17_65.
- 4-(1-D-Ribitylamino)-5-aminouracil + 3,4-dihydroxy-2-butanone 4-phosphate → 6,7-Dimethyl-8-(1-D-ribityl)lumazine + 2 H2O + Phosphate in the cytosol. Riboflavin synthase, no gene assigned.
- Fe2+ + Staphyloferrin A ⇌ Iron bound extracellular staphyloferrin A in the extracellular space. Staphyloferrin A Mediated Iron Acquisition, encoded by k141_24_97.
- Fe2+ + Staphyloferrin B ⇌ Iron bound extracellular staphyloferrin B in the extracellular space. Staphyloferrin B Mediated Iron Acquisition, encoded by k141_24_97.
- Hydrogen peroxide + Reduced thioredoxin → 2 H2O + Oxidized thioredoxin in the cytosol. Hydrogen peroxide reductase (thioredoxin) (EC 1.11.1.15, 1.11.1.16), encoded by k141_27_45 or k141_35_24 or k141_41_174 or (k141_27_45 and k141_41_174). MetaNetX MNXR104815.
- ATP + L-Cysteine + 1-deoxy-D-xylulose 5-phosphate + L-Tyrosine → 4-Hydroxy-benzyl alcohol + 4-Methyl-5-(2-phosphoethyl)-thiazole + L-Alanine + AMP + CO2 + H2O + Diphosphate + H+ in the cytosol. Thiazole phosphate synthesis, encoded by k141_26_64.
- GcvH N6-(lipoyl)lysine + Glycine + H+ → CO2 + S-Aminomethyldihydrolipoylprotein (gcvH) in the cytosol. Glycine-cleavage complex, encoded by k141_27_41.
- S-Aminomethyldihydrolipoylprotein (gcvH) + 5,6,7,8-Tetrahydrofolate → Dihydrolipolprotein (gcvH) + 5,10-Methylenetetrahydrofolate + Ammonium in the cytosol. Glycine cleavage complex, encoded by k141_27_41.
- Dihydrolipolprotein (gcvH) + NAD+ ⇌ GcvH N6-(lipoyl)lysine + H+ + NADH in the cytosol. Glycine-cleavage complex, encoded by k141_24_19 and k141_27_41.